One subsystem of ecModel (SysBioChalmers/EnzymeConstrained_humanModels), a genome-scale metabolic model of Homo sapiens: 268 reactions and 56 genes (part 1 of 2).

1. (No1)
   O2 [cytosol] + tryptophan [cytosol] + 7.8468e-06 prot_P48775 [extracellular] -> L-formylkynurenine [cytosol]
   Genes: TDO2

2. (No1)
   H2O [cytosol] + L-formylkynurenine [cytosol] + 1.0522e-05 prot_Q63HM1 [extracellular] -> formate [cytosol] + H+ [cytosol] + kynurenine [cytosol]
   Genes: AFMID

3. (No1)
   H2O [cytosol] + kynurenine [cytosol] + 7.9365e-05 prot_Q16719 [extracellular] -> alanine [cytosol] + anthranilate [cytosol] + H+ [cytosol]
   Genes: KYNU

4. (reversible) (arm)
   AKG + kynurenine -> pmet_HMR_4222_REV  (cytosol)
   Genes: AADAT or KYAT3 or KYAT1

5. (reversible) (No1)
   6.3131e-07 prot_Q8N5Z0 [extracellular] + pmet_HMR_4222_REV [cytosol] -> 4-hydroxy-2-quinolinecarboxylic acid [cytosol] + glutamate [cytosol] + H2O [cytosol]
   Genes: AADAT

6. (arm)
   4-hydroxy-2-quinolinecarboxylic acid + glutamate + H2O -> pmet_HMR_4222  (cytosol)
   Genes: AADAT or KYAT3 or KYAT1

7. (No1)
   6.3131e-07 prot_Q8N5Z0 [extracellular] + pmet_HMR_4222 [cytosol] -> AKG [cytosol] + kynurenine [cytosol]
   Genes: AADAT

8. (arm)
   3-hydroxy-L-kynurenine + AKG -> pmet_HMR_4244  (cytosol)
   Genes: AADAT or KYAT3 or KYAT1

9. (No1)
   6.3131e-07 prot_Q8N5Z0 [extracellular] + pmet_HMR_4244 [cytosol] -> 4-(2-amino-3-hydroxyphenyl)-2,4-dioxobutanoate [cytosol] + glutamate [cytosol]
   Genes: AADAT

10. (reversible) (arm)
   glutamate + H2O + xanthurenate -> pmet_HMR_4246_REV  (cytosol)
   Genes: AADAT or KYAT3 or KYAT1

11. (reversible) (No1)
   6.3131e-07 prot_Q8N5Z0 [extracellular] + pmet_HMR_4246_REV [cytosol] -> 3-hydroxy-L-kynurenine [cytosol] + AKG [cytosol]
   Genes: AADAT

12. (No1)
   3-hydroxy-L-kynurenine [cytosol] + H2O [cytosol] + 7.9365e-05 prot_Q16719 [extracellular] -> 3-hydroxyanthranilate [cytosol] + alanine [cytosol]
   Genes: KYNU

13. (arm)
   3-hydroxy-L-kynurenine + AKG -> pmet_HMR_4246  (cytosol)
   Genes: AADAT or KYAT3 or KYAT1

14. (No1)
   6.3131e-07 prot_Q8N5Z0 [extracellular] + pmet_HMR_4246 [cytosol] -> glutamate [cytosol] + H2O [cytosol] + xanthurenate [cytosol]
   Genes: AADAT

15. (reversible) (arm)
   glutamate + phenylpyruvate -> pmet_HMR_6725_REV  (cytosol)
   Genes: GOT1 or GOT2

16. (reversible) (No1)
   8.6266e-07 prot_P17174 [extracellular] + pmet_HMR_6725_REV [cytosol] -> AKG [cytosol] + phenylalanine [cytosol]
   Genes: GOT1

17. (arm)
   AKG + phenylalanine -> pmet_HMR_6725  (cytosol)
   Genes: GOT1 or GOT2

18. (No1)
   8.6266e-07 prot_P17174 [extracellular] + pmet_HMR_6725 [cytosol] -> glutamate [cytosol] + phenylpyruvate [cytosol]
   Genes: GOT1

19. (No1)
   O2 [cytosol] + phenylpyruvate [cytosol] + 0.00012626 prot_P32754 [extracellular] -> 2-hydroxyphenylacetate [cytosol] + CO2 [cytosol]
   Genes: HPD

20. (No2)
   6.3131e-07 prot_P00505 [extracellular] + pmet_HMR_6725 [cytosol] -> glutamate [cytosol] + phenylpyruvate [cytosol]
   Genes: GOT2

21. (arm)
   AKG + tyrosine -> pmet_HMR_6768  (cytosol)
   Genes: GOT1 or GOT2

22. (No1)
   8.6266e-07 prot_P17174 [extracellular] + pmet_HMR_6768 [cytosol] -> 4-hydroxyphenylpyruvate [cytosol] + glutamate [cytosol]
   Genes: GOT1

23. (No1)
   4-hydroxyphenylpyruvate [cytosol] + O2 [cytosol] + 0.00012626 prot_P32754 [extracellular] -> CO2 [cytosol] + homogentisate [cytosol]
   Genes: HPD

24. (No1)
   homogentisate [cytosol] + O2 [cytosol] + 4.32e-06 prot_Q93099 [extracellular] -> 4-maleylacetoacetate [cytosol] + H+ [cytosol]
   Genes: HGD

25. (No1)
   4-maleylacetoacetate [cytosol] + 5.9866e-07 prot_O43708 [extracellular] -> fumarylacetoacetate [cytosol]
   Genes: GSTZ1

26. (No1)
   fumarylacetoacetate [cytosol] + H2O [cytosol] + 1.2889e-07 prot_P16930 [extracellular] -> acetoacetate [cytosol] + fumarate [cytosol] + H+ [cytosol]
   Genes: FAH

27. (No2)
   6.3131e-07 prot_P00505 [extracellular] + pmet_HMR_6768 [cytosol] -> 4-hydroxyphenylpyruvate [cytosol] + glutamate [cytosol]
   Genes: GOT2

28. (No1)
   O2 [cytosol] + phenylalanine [cytosol] + 1.3275e-08 prot_P30041 [extracellular] -> 2-phenylacetamide [cytosol] + CO2 [cytosol] + H2O [cytosol]
   Genes: PRDX6

29. (reversible) (No2)
   2.5253e-06 prot_P00505 [extracellular] + pmet_HMR_6725_REV [cytosol] -> AKG [cytosol] + phenylalanine [cytosol]
   Genes: GOT2

30. (No2)
   2.2474e-07 prot_Q6YP21 [extracellular] + pmet_HMR_4246 [cytosol] -> glutamate [cytosol] + H2O [cytosol] + xanthurenate [cytosol]
   Genes: KYAT3

31. (No3)
   6.3131e-07 prot_Q16773 [extracellular] + pmet_HMR_4246 [cytosol] -> glutamate [cytosol] + H2O [cytosol] + xanthurenate [cytosol]
   Genes: KYAT1

32. (reversible) (No2)
   2.2474e-07 prot_Q6YP21 [extracellular] + pmet_HMR_4246_REV [cytosol] -> 3-hydroxy-L-kynurenine [cytosol] + AKG [cytosol]
   Genes: KYAT3

33. (reversible) (No3)
   6.3131e-07 prot_Q16773 [extracellular] + pmet_HMR_4246_REV [cytosol] -> 3-hydroxy-L-kynurenine [cytosol] + AKG [cytosol]
   Genes: KYAT1

34. (No2)
   2.2474e-07 prot_Q6YP21 [extracellular] + pmet_HMR_4244 [cytosol] -> 4-(2-amino-3-hydroxyphenyl)-2,4-dioxobutanoate [cytosol] + glutamate [cytosol]
   Genes: KYAT3

35. (No3)
   6.3131e-07 prot_Q16773 [extracellular] + pmet_HMR_4244 [cytosol] -> 4-(2-amino-3-hydroxyphenyl)-2,4-dioxobutanoate [cytosol] + glutamate [cytosol]
   Genes: KYAT1

36. (No2)
   2.2474e-07 prot_Q6YP21 [extracellular] + pmet_HMR_4222 [cytosol] -> AKG [cytosol] + kynurenine [cytosol]
   Genes: KYAT3

37. (No3)
   6.3131e-07 prot_Q16773 [extracellular] + pmet_HMR_4222 [cytosol] -> AKG [cytosol] + kynurenine [cytosol]
   Genes: KYAT1

38. (reversible) (No2)
   6.3131e-07 prot_Q6YP21 [extracellular] + pmet_HMR_4222_REV [cytosol] -> 4-hydroxy-2-quinolinecarboxylic acid [cytosol] + glutamate [cytosol] + H2O [cytosol]
   Genes: KYAT3

39. (reversible) (No3)
   6.3131e-07 prot_Q16773 [extracellular] + pmet_HMR_4222_REV [cytosol] -> 4-hydroxy-2-quinolinecarboxylic acid [cytosol] + glutamate [cytosol] + H2O [cytosol]
   Genes: KYAT1

40. (No1)
   H2O [cytosol] + L-formylkynurenine [cytosol] + 7.9365e-05 prot_Q16719 [extracellular] -> alanine [cytosol] + formylanthranilate [cytosol] + H+ [cytosol]
   Genes: KYNU

41. (No1)
   formylanthranilate [cytosol] + H2O [cytosol] + 1.0522e-05 prot_Q63HM1 [extracellular] -> anthranilate [cytosol] + formate [cytosol] + H+ [cytosol]
   Genes: AFMID

42. (No1)
   glutaryl-CoA [mitochondria] + H+ [mitochondria] + ubiquinone [mitochondria] + 2.1044e-05 prot_Q92947 [extracellular] -> CO2 [mitochondria] + crotonyl-CoA [mitochondria] + ubiquinol [mitochondria]
   Genes: GCDH

43. (No1)
   FAD [mitochondria] + glutaryl-CoA [mitochondria] + H+ [mitochondria] + 2.1044e-05 prot_Q92947 [extracellular] -> CO2 [mitochondria] + crotonyl-CoA [mitochondria] + FADH2 [mitochondria]
   Genes: GCDH

44. (arm)
   H2O + O2 + tryptamine -> pmet_HMR_6713  (cytosol)
   Genes: MAOB or MAOA

45. (No1)
   7.9365e-05 prot_P27338 [extracellular] + pmet_HMR_6713 [cytosol] -> H+ [cytosol] + H2O2 [cytosol] + indole-3-acetaldehyde [cytosol] + NH3 [cytosol]
   Genes: MAOB

46. (arm)
   H2O + indole-3-acetaldehyde + NAD+ -> pmet_HMR_6714  (cytosol)
   Genes: ALDH3A2 or ALDH2 or ALDH1B1 or ALDH9A1 or ALDH7A1

47. (No1)
   2.4582e-05 prot_P51648 [extracellular] + pmet_HMR_6714 [cytosol] -> 2 H+ [cytosol] + indoleacetate [cytosol] + NADH [cytosol]
   Genes: ALDH3A2

48. (arm)
   indoleacetate + SAM -> pmet_HMR_6715  (cytosol)
   Genes: COMT or LRRC51 or TOMT

49. (No1)
   pmet_HMR_6715 [cytosol] + 0.00028058 prot_P21964 [extracellular] -> methyl-indole-3-acetate [cytosol] + SAH [cytosol]
   Genes: COMT

50. (No2)
   pmet_HMR_6715 [cytosol] + 0.00028058 prot_Q8WZ04 [extracellular] -> methyl-indole-3-acetate [cytosol] + SAH [cytosol]
   Genes: LRRC51

51. (No2)
   2.4582e-05 prot_P05091 [extracellular] + pmet_HMR_6714 [cytosol] -> 2 H+ [cytosol] + indoleacetate [cytosol] + NADH [cytosol]
   Genes: ALDH2

52. (No3)
   2.4582e-05 prot_P30837 [extracellular] + pmet_HMR_6714 [cytosol] -> 2 H+ [cytosol] + indoleacetate [cytosol] + NADH [cytosol]
   Genes: ALDH1B1

53. (No4)
   2.4582e-05 prot_P49189 [extracellular] + pmet_HMR_6714 [cytosol] -> 2 H+ [cytosol] + indoleacetate [cytosol] + NADH [cytosol]
   Genes: ALDH9A1

54. (No5)
   2.4582e-05 prot_P49419 [extracellular] + pmet_HMR_6714 [cytosol] -> 2 H+ [cytosol] + indoleacetate [cytosol] + NADH [cytosol]
   Genes: ALDH7A1

55. (No2)
   7.9365e-05 prot_P21397 [extracellular] + pmet_HMR_6713 [cytosol] -> H+ [cytosol] + H2O2 [cytosol] + indole-3-acetaldehyde [cytosol] + NH3 [cytosol]
   Genes: MAOA

56. (No1)
   5-hydroxy-L-tryptophan [cytosol] + O2 [cytosol] + 9.5785e-05 prot_P14902 [extracellular] -> 5-hydroxy-N-formylkynurenine [cytosol]
   Genes: IDO1

57. (No1)
   5-hydroxy-N-formylkynurenine [cytosol] + H2O [cytosol] + 1.0522e-05 prot_Q63HM1 [extracellular] -> 5-hydroxykynurenine [cytosol] + formate [cytosol] + H+ [cytosol]
   Genes: AFMID

58. (No1)
   5-hydroxykynurenine [cytosol] + H+ [cytosol] + 0.00011201 prot_P20711 [extracellular] -> 5-hydroxykynurenamine [cytosol] + CO2 [cytosol]
   Genes: DDC

59. (arm)
   5-hydroxykynurenamine + O2 -> pmet_HMR_6719  (cytosol)
   Genes: MAOB or MAOA

60. (No1)
   5.144e-05 prot_P27338 [extracellular] + pmet_HMR_6719 [cytosol] -> 4,6-dihydroxyquinoline [cytosol] + H+ [cytosol] + H2O2 [cytosol] + NH3 [cytosol]
   Genes: MAOB

61. (No2)
   5.144e-05 prot_P21397 [extracellular] + pmet_HMR_6719 [cytosol] -> 4,6-dihydroxyquinoline [cytosol] + H+ [cytosol] + H2O2 [cytosol] + NH3 [cytosol]
   Genes: MAOA

62. (arm)
   adrenaline + H2O + O2 -> pmet_HMR_6745  (cytosol)
   Genes: MAOB or MAOA

63. (No1)
   5.144e-05 prot_P27338 [extracellular] + pmet_HMR_6745 [cytosol] -> 3,4-dihydroxymandelaldehyde [cytosol] + H2O2 [cytosol] + methylamine [cytosol]
   Genes: MAOB

64. (arm)
   3,4-dihydroxymandelaldehyde + H2O + NAD+ -> pmet_HMR_6753  (cytosol)
   Genes: ALDH3B1 or ALDH1A3

65. (No1)
   6.132e-06 prot_P43353 [extracellular] + pmet_HMR_6753 [cytosol] -> 3,4-dihydroxymandelate [cytosol] + 2 H+ [cytosol] + NADH [cytosol]
   Genes: ALDH3B1

66. (arm)
   3,4-dihydroxymandelate + SAM -> pmet_HMR_6755  (cytosol)
   Genes: COMT or LRRC51 or TOMT

67. (No1)
   0.00028058 prot_P21964 [extracellular] + pmet_HMR_6755 [cytosol] -> H+ [cytosol] + SAH [cytosol] + vanillylmandelate [cytosol]
   Genes: COMT

68. (reversible) (arm)
   H+ + SAH + vanillylmandelate -> pmet_HMR_6755_REV  (cytosol)
   Genes: COMT or LRRC51 or TOMT

69. (reversible) (No1)
   0.00028058 prot_P21964 [extracellular] + pmet_HMR_6755_REV [cytosol] -> 3,4-dihydroxymandelate [cytosol] + SAM [cytosol]
   Genes: COMT

70. (reversible) (No2)
   0.00028058 prot_Q8WZ04 [extracellular] + pmet_HMR_6755_REV [cytosol] -> 3,4-dihydroxymandelate [cytosol] + SAM [cytosol]
   Genes: LRRC51

71. (No2)
   0.00028058 prot_Q8WZ04 [extracellular] + pmet_HMR_6755 [cytosol] -> H+ [cytosol] + SAH [cytosol] + vanillylmandelate [cytosol]
   Genes: LRRC51

72. (No2)
   6.132e-06 prot_P47895 [extracellular] + pmet_HMR_6753 [cytosol] -> 3,4-dihydroxymandelate [cytosol] + 2 H+ [cytosol] + NADH [cytosol]
   Genes: ALDH1A3

73. (arm)
   3,4-dihydroxymandelaldehyde + H2O + NADP+ -> pmet_HMR_6754  (cytosol)
   Genes: ALDH3B1 or ALDH1A3

74. (No1)
   7.1592e-06 prot_P43353 [extracellular] + pmet_HMR_6754 [cytosol] -> 3,4-dihydroxymandelate [cytosol] + 2 H+ [cytosol] + NADPH [cytosol]
   Genes: ALDH3B1

75. (No2)
   7.1592e-06 prot_P47895 [extracellular] + pmet_HMR_6754 [cytosol] -> 3,4-dihydroxymandelate [cytosol] + 2 H+ [cytosol] + NADPH [cytosol]
   Genes: ALDH1A3

76. (arm)
   3,4-dihydroxymandelaldehyde + H+ + NADH -> pmet_HMR_6756  (cytosol)
   Genes: ADHFE1 or ADH5

77. (No1)
   0.0064977 prot_Q8IWW8 [extracellular] + pmet_HMR_6756 [cytosol] -> 3,4-dihydroxyphenylethyleneglycol [cytosol] + NAD+ [cytosol]
   Genes: ADHFE1

78. (reversible) (arm)
   3,4-dihydroxyphenylethyleneglycol + NAD+ -> pmet_HMR_6756_REV  (cytosol)
   Genes: ADHFE1 or ADH5

79. (reversible) (No1)
   0.0064977 prot_Q8IWW8 [extracellular] + pmet_HMR_6756_REV [cytosol] -> 3,4-dihydroxymandelaldehyde [cytosol] + H+ [cytosol] + NADH [cytosol]
   Genes: ADHFE1

80. (reversible) (No2)
   1.5288e-07 prot_P11766 [extracellular] + pmet_HMR_6756_REV [cytosol] -> 3,4-dihydroxymandelaldehyde [cytosol] + H+ [cytosol] + NADH [cytosol]
   Genes: ADH5

81. (No2)
   5.4466e-07 prot_P11766 [extracellular] + pmet_HMR_6756 [cytosol] -> 3,4-dihydroxyphenylethyleneglycol [cytosol] + NAD+ [cytosol]
   Genes: ADH5

82. (No2)
   5.144e-05 prot_P21397 [extracellular] + pmet_HMR_6745 [cytosol] -> 3,4-dihydroxymandelaldehyde [cytosol] + H2O2 [cytosol] + methylamine [cytosol]
   Genes: MAOA

83. (arm)
   adrenaline + SAM -> pmet_HMR_6746  (cytosol)
   Genes: COMT or LRRC51 or TOMT

84. (No1)
   0.00028058 prot_P21964 [extracellular] + pmet_HMR_6746 [cytosol] -> H+ [cytosol] + L-metanephrine [cytosol] + SAH [cytosol]
   Genes: COMT

85. (arm)
   H2O + L-metanephrine + O2 -> pmet_HMR_6747  (cytosol)
   Genes: MAOB or MAOA

86. (No1)
   5.144e-05 prot_P27338 [extracellular] + pmet_HMR_6747 [cytosol] -> 3-methoxy-4-hydroxyphenylglycolaldehyde [cytosol] + H2O2 [cytosol] + methylamine [cytosol]
   Genes: MAOB

87. (arm)
   3-methoxy-4-hydroxyphenylglycolaldehyde + H2O + NAD+ -> pmet_HMR_6748  (cytosol)
   Genes: ALDH3B1 or ALDH1A3

88. (No1)
   6.132e-06 prot_P43353 [extracellular] + pmet_HMR_6748 [cytosol] -> 2 H+ [cytosol] + NADH [cytosol] + vanillylmandelate [cytosol]
   Genes: ALDH3B1

89. (No2)
   6.132e-06 prot_P47895 [extracellular] + pmet_HMR_6748 [cytosol] -> 2 H+ [cytosol] + NADH [cytosol] + vanillylmandelate [cytosol]
   Genes: ALDH1A3

90. (arm)
   3-methoxy-4-hydroxyphenylglycolaldehyde + H2O + NADP+ -> pmet_HMR_6749  (cytosol)
   Genes: ALDH3B1 or ALDH1A3

91. (No1)
   7.1592e-06 prot_P43353 [extracellular] + pmet_HMR_6749 [cytosol] -> 2 H+ [cytosol] + NADPH [cytosol] + vanillylmandelate [cytosol]
   Genes: ALDH3B1

92. (No2)
   7.1592e-06 prot_P47895 [extracellular] + pmet_HMR_6749 [cytosol] -> 2 H+ [cytosol] + NADPH [cytosol] + vanillylmandelate [cytosol]
   Genes: ALDH1A3

93. (No2)
   5.144e-05 prot_P21397 [extracellular] + pmet_HMR_6747 [cytosol] -> 3-methoxy-4-hydroxyphenylglycolaldehyde [cytosol] + H2O2 [cytosol] + methylamine [cytosol]
   Genes: MAOA

94. (No2)
   0.00028058 prot_Q8WZ04 [extracellular] + pmet_HMR_6746 [cytosol] -> H+ [cytosol] + L-metanephrine [cytosol] + SAH [cytosol]
   Genes: LRRC51

95. (arm)
   noradrenaline + SAM -> pmet_HMR_6750  (cytosol)
   Genes: COMT or LRRC51 or TOMT

96. (No1)
   0.00028058 prot_P21964 [extracellular] + pmet_HMR_6750 [cytosol] -> H+ [cytosol] + normetanephrine [cytosol] + SAH [cytosol]
   Genes: COMT

97. (arm)
   H2O + normetanephrine + O2 -> pmet_HMR_6751  (cytosol)
   Genes: MAOB or MAOA

98. (No1)
   5.144e-05 prot_P27338 [extracellular] + pmet_HMR_6751 [cytosol] -> 3-methoxy-4-hydroxyphenylglycolaldehyde [cytosol] + H+ [cytosol] + H2O2 [cytosol] + NH3 [cytosol]
   Genes: MAOB

99. (No2)
   5.144e-05 prot_P21397 [extracellular] + pmet_HMR_6751 [cytosol] -> 3-methoxy-4-hydroxyphenylglycolaldehyde [cytosol] + H+ [cytosol] + H2O2 [cytosol] + NH3 [cytosol]
   Genes: MAOA

100. (No2)
   0.00028058 prot_Q8WZ04 [extracellular] + pmet_HMR_6750 [cytosol] -> H+ [cytosol] + normetanephrine [cytosol] + SAH [cytosol]
   Genes: LRRC51

101. (arm)
   H2O + noradrenaline + O2 -> pmet_HMR_6752  (cytosol)
   Genes: MAOB or MAOA

102. (No1)
   5.144e-05 prot_P27338 [extracellular] + pmet_HMR_6752 [cytosol] -> 3,4-dihydroxymandelaldehyde [cytosol] + H+ [cytosol] + H2O2 [cytosol] + NH3 [cytosol]
   Genes: MAOB

103. (No2)
   5.144e-05 prot_P21397 [extracellular] + pmet_HMR_6752 [cytosol] -> 3,4-dihydroxymandelaldehyde [cytosol] + H+ [cytosol] + H2O2 [cytosol] + NH3 [cytosol]
   Genes: MAOA

104. (No1)
   H2O [cytosol] + O2 [cytosol] + tyrosine [cytosol] + 1.0684e-05 prot_Q96RQ9 [extracellular] -> 4-hydroxyphenylpyruvate [cytosol] + H+ [cytosol] + H2O2 [cytosol] + NH3 [cytosol]
   Genes: IL4I1

105. (arm)
   SAM + tyramine -> pmet_HMR_6788  (cytosol)
   Genes: COMT or LRRC51 or TOMT

106. (No1)
   0.00028058 prot_P21964 [extracellular] + pmet_HMR_6788 [cytosol] -> H+ [cytosol] + N-methyltyramine [cytosol] + SAH [cytosol]
   Genes: COMT

107. (No2)
   0.00028058 prot_Q8WZ04 [extracellular] + pmet_HMR_6788 [cytosol] -> H+ [cytosol] + N-methyltyramine [cytosol] + SAH [cytosol]
   Genes: LRRC51

108. (arm)
   H2O + O2 + tyramine -> pmet_HMR_6789  (cytosol)
   Genes: MAOB or MAOA

109. (No1)
   5.2411e-05 prot_P27338 [extracellular] + pmet_HMR_6789 [cytosol] -> 4-hydroxyphenylacetaldehyde [cytosol] + H+ [cytosol] + H2O2 [cytosol] + NH3 [cytosol]
   Genes: MAOB

110. (arm)
   4-hydroxyphenylacetaldehyde + H2O + NAD+ -> pmet_HMR_6790  (cytosol)
   Genes: ALDH3B1 or ALDH1A3

111. (No1)
   6.132e-06 prot_P43353 [extracellular] + pmet_HMR_6790 [cytosol] -> 4-hydroxyphenylacetate [cytosol] + 2 H+ [cytosol] + NADH [cytosol]
   Genes: ALDH3B1

112. (No2)
   6.132e-06 prot_P47895 [extracellular] + pmet_HMR_6790 [cytosol] -> 4-hydroxyphenylacetate [cytosol] + 2 H+ [cytosol] + NADH [cytosol]
   Genes: ALDH1A3

113. (arm)
   4-hydroxyphenylacetaldehyde + H2O + NADP+ -> pmet_HMR_6791  (cytosol)
   Genes: ALDH3B1 or ALDH1A3

114. (No1)
   7.1592e-06 prot_P43353 [extracellular] + pmet_HMR_6791 [cytosol] -> 4-hydroxyphenylacetate [cytosol] + 2 H+ [cytosol] + NADPH [cytosol]
   Genes: ALDH3B1

115. (No2)
   7.1592e-06 prot_P47895 [extracellular] + pmet_HMR_6791 [cytosol] -> 4-hydroxyphenylacetate [cytosol] + 2 H+ [cytosol] + NADPH [cytosol]
   Genes: ALDH1A3

116. (No2)
   5.2411e-05 prot_P21397 [extracellular] + pmet_HMR_6789 [cytosol] -> 4-hydroxyphenylacetaldehyde [cytosol] + H+ [cytosol] + H2O2 [cytosol] + NH3 [cytosol]
   Genes: MAOA

117. HMR_6734
   H2O + salsolinol -> acetaldehyde + dopamine  (cytosol)

118. (reversible)
   acetaldehyde + dopamine -> H2O + salsolinol  (cytosol)

119. (arm)
   salsolinol + SAM -> pmet_HMR_6736  (cytosol)
   Genes: COMT or LRRC51 or TOMT

120. (No1)
   0.00028058 prot_P21964 [extracellular] + pmet_HMR_6736 [cytosol] -> H+ [cytosol] + N-methylsalsolinol [cytosol] + SAH [cytosol]
   Genes: COMT

121. (No2)
   0.00028058 prot_Q8WZ04 [extracellular] + pmet_HMR_6736 [cytosol] -> H+ [cytosol] + N-methylsalsolinol [cytosol] + SAH [cytosol]
   Genes: LRRC51

122. (arm)
   dopamine + H2O + O2 -> pmet_HMR_6758  (cytosol)
   Genes: MAOB or MAOA

123. (No1)
   0.0011156 prot_P27338 [extracellular] + pmet_HMR_6758 [cytosol] -> 3,4-dihydroxyphenylacetaldehyde [cytosol] + H+ [cytosol] + H2O2 [cytosol] + NH3 [cytosol]
   Genes: MAOB

124. (arm)
   3,4-dihydroxyphenylacetaldehyde + H2O + NAD+ -> pmet_HMR_6760  (cytosol)
   Genes: ALDH3B1 or ALDH1A3

125. (No1)
   6.132e-06 prot_P43353 [extracellular] + pmet_HMR_6760 [cytosol] -> 3,4-dihydroxyphenylacetate [cytosol] + 2 H+ [cytosol] + NADH [cytosol]
   Genes: ALDH3B1

126. (arm)
   3,4-dihydroxyphenylacetate + SAM -> pmet_HMR_6762  (cytosol)
   Genes: COMT or LRRC51 or TOMT

127. (No1)
   0.00028058 prot_P21964 [extracellular] + pmet_HMR_6762 [cytosol] -> H+ [cytosol] + homovanillate [cytosol] + SAH [cytosol]
   Genes: COMT

128. (No2)
   0.00028058 prot_Q8WZ04 [extracellular] + pmet_HMR_6762 [cytosol] -> H+ [cytosol] + homovanillate [cytosol] + SAH [cytosol]
   Genes: LRRC51

129. (No2)
   6.132e-06 prot_P47895 [extracellular] + pmet_HMR_6760 [cytosol] -> 3,4-dihydroxyphenylacetate [cytosol] + 2 H+ [cytosol] + NADH [cytosol]
   Genes: ALDH1A3

130. (arm)
   3,4-dihydroxyphenylacetaldehyde + H2O + NADP+ -> pmet_HMR_6761  (cytosol)
   Genes: ALDH3B1 or ALDH1A3

131. (No1)
   7.1592e-06 prot_P43353 [extracellular] + pmet_HMR_6761 [cytosol] -> 3,4-dihydroxyphenylacetate [cytosol] + 2 H+ [cytosol] + NADPH [cytosol]
   Genes: ALDH3B1

132. (No2)
   7.1592e-06 prot_P47895 [extracellular] + pmet_HMR_6761 [cytosol] -> 3,4-dihydroxyphenylacetate [cytosol] + 2 H+ [cytosol] + NADPH [cytosol]
   Genes: ALDH1A3

133. (No2)
   0.0011156 prot_P21397 [extracellular] + pmet_HMR_6758 [cytosol] -> 3,4-dihydroxyphenylacetaldehyde [cytosol] + H+ [cytosol] + H2O2 [cytosol] + NH3 [cytosol]
   Genes: MAOA

134. (arm)
   dopamine + SAM -> pmet_HMR_6763  (cytosol)
   Genes: COMT or LRRC51 or TOMT

135. (No1)
   0.001462 prot_P21964 [extracellular] + pmet_HMR_6763 [cytosol] -> 3-methoxytyramine [cytosol] + H+ [cytosol] + SAH [cytosol]
   Genes: COMT

136. (arm)
   3-methoxytyramine + H2O + O2 -> pmet_HMR_6764  (cytosol)
   Genes: MAOB or MAOA

137. (No1)
   5.144e-05 prot_P27338 [extracellular] + pmet_HMR_6764 [cytosol] -> 3-methoxy-4-hydroxyphenylacetaldehyde [cytosol] + H+ [cytosol] + H2O2 [cytosol] + NH3 [cytosol]
   Genes: MAOB

138. (arm)
   3-methoxy-4-hydroxyphenylacetaldehyde + H2O + NAD+ -> pmet_HMR_6766  (cytosol)
   Genes: ALDH3B1 or ALDH1A3

139. (No1)
   6.132e-06 prot_P43353 [extracellular] + pmet_HMR_6766 [cytosol] -> 2 H+ [cytosol] + homovanillate [cytosol] + NADH [cytosol]
   Genes: ALDH3B1

140. (No2)
   6.132e-06 prot_P47895 [extracellular] + pmet_HMR_6766 [cytosol] -> 2 H+ [cytosol] + homovanillate [cytosol] + NADH [cytosol]
   Genes: ALDH1A3

141. (arm)
   3-methoxy-4-hydroxyphenylacetaldehyde + H2O + NADP+ -> pmet_HMR_6767  (cytosol)
   Genes: ALDH3B1 or ALDH1A3

142. (No1)
   7.1592e-06 prot_P43353 [extracellular] + pmet_HMR_6767 [cytosol] -> 2 H+ [cytosol] + homovanillate [cytosol] + NADPH [cytosol]
   Genes: ALDH3B1

143. (No2)
   7.1592e-06 prot_P47895 [extracellular] + pmet_HMR_6767 [cytosol] -> 2 H+ [cytosol] + homovanillate [cytosol] + NADPH [cytosol]
   Genes: ALDH1A3

Subsystem: Phenylalanine, tyrosine and tryptophan biosynthesis